AGORA2 Staphylococcus aureus M0408: Pyrimidine catabolism
Organism: Staphylococcus aureus M0408
10 reactions and 4 genes.

- dCMP + H2O + H+ ⇌ dUMP + Ammonium in the cytosol. DCMP Deaminase (EC 3.5.4.12), encoded by SYY_RS12360.
- dUMP + H2O → Deoxyuridine + phosphate in the cytosol. 5-Nucleotidase (dUMP) (EC 3.1.3.5, 3.1.3.89), encoded by SYY_RS07700.
- H2O + UMP → phosphate + Uridine in the cytosol. 5-Nucleotidase (UMP) (EC 3.1.3.5), encoded by SYY_RS07700.
- phosphate + Uridine ⇌ alpha-D-Ribose 1-phosphate + uracil in the cytosol. Pyrimidine-Nucleoside Phosphorylase (Uracil) (EC 2.4.2.2, 2.4.2.3), encoded by SYY_RS04615.
- cytosine + alpha-D-Ribose 1-phosphate ⇌ Cytidine + phosphate in the cytosol. pyrimidine nucleoside phosphorylase cytosine (EC 2.4.2.2), encoded by SYY_RS04615.
- Cytidine + H2O + H+ → Ammonium + Uridine in the cytosol. Cytidine Deaminase (EC 3.5.4.5), encoded by SYY_RS12460.
- dCMP + H2O → Deoxycytidine + phosphate in the cytosol. 5-Nucleotidase (dCMP) (EC 3.1.3.5, 3.1.3.89), encoded by SYY_RS07700.
- Deoxycytidine + H2O + H+ → Deoxyuridine + Ammonium in the cytosol. Deoxycytidine Deaminase (EC 3.5.4.5), encoded by SYY_RS12460.
- CMP + H2O → Cytidine + phosphate in the cytosol. 5-Nucleotidase (CMP) (EC 3.1.3.5, 3.1.3.91), encoded by SYY_RS07700.
- dTMP + H2O → phosphate + Thymidine in the cytosol. 5-Nucleotidase (dTMP) (EC 3.1.3.35, 3.1.3.5, 3.1.3.89), encoded by SYY_RS07700.